Organism: Homo sapiens
Category: Metabolic

## Reactions and transport
1. NADH + Dihydroxyacetone phosphate + Hydrogen Ion => NAD + Glycerol 3-phosphate; catalyst: Glycerol-3-phosphate dehydrogenase [NAD(+)], cytoplasmic (GPD1)
2. Eicosanoyl-CoA + Glycerol 3-phosphate => Coenzyme A + LPA(20:0/0:0); catalyst: Glycerol-3-phosphate acyltransferase 1, mitochondrial (GPAM)
3. Tetracosanoyl-CoA + LPA(20:0/0:0) => Coenzyme A + PA(20:0/24:0); catalyst: 1-acyl-sn-glycerol-3-phosphate acyltransferase alpha (AGPAT1)
4. Water + PA(20:0/24:0) => DG(20:0/24:0/0:0) + Phosphate; catalyst: Phosphatidate phosphatase LPIN1 (LPIN1)
5. Clupanodonoyl-CoA + DG(20:0/24:0/0:0) => Coenzyme A + TG(20:0/24:0/22:5(7Z,10Z,13Z,16Z,19Z)); catalyst: Diacylglycerol O-acyltransferase 1 (DGAT1)

## Linked pathways
Glycolysis via Dihydroxyacetone phosphate

## Proteins
Glycerol-3-phosphate acyltransferase 1, mitochondrial (GPAM, Q9HCL2); Glycerol-3-phosphate dehydrogenase [NAD(+)], cytoplasmic (GPD1, P21695); 1-acyl-sn-glycerol-3-phosphate acyltransferase alpha (AGPAT1, Q99943); Diacylglycerol O-acyltransferase 1 (DGAT1, O75907); Phosphatidate phosphatase LPIN1 (LPIN1, Q14693)

## Metabolites
Clupanodonoyl-CoA; Coenzyme A; DG(20:0/24:0/0:0); Dihydroxyacetone phosphate; Eicosanoyl-CoA; Glycerol 3-phosphate; Hydrogen Ion; LPA(20:0/0:0); NAD; NADH; PA(20:0/24:0); Phosphate; TG(20:0/24:0/22:5(7Z,10Z,13Z,16Z,19Z)); Tetracosanoyl-CoA; Water

## Summary
A triglyceride (TG, triacylglycerol, TAG, or triacylglyceride) is an ester derived from glycerol and three fatty acids. Triglycerides are the main constituents of body fat in humans and other animals, as well as vegetable fat. They are also present in the blood to enable the bidirectional transference of adipose fat and blood glucose from the liver, and are a major component of human skin oils. (Wikipedia) De novo biosynthesis of triglycerides is also known as the phosphatidic acid pathway, and it is mainly associated with the liver and adipose tissue. All membrane-localized enzymes are coloured dark green in the image. First, dihydroxyacetone phosphate (or glycerone phosphate) from glycolysis is used by the cytosolic enzyme glycerol-3-phosphate dehydrogenase [NAD(+)] to synthesize sn-glycerol 3-phosphate. Second, the mitochondrial outer membrane enzyme glycerol-3-phosphate acyltransferase esterifies an acyl-group to the sn-1 position of sn-glycerol 3-phosphate to form 1-acyl-sn-glycerol 3-phosphate (lysophosphatidic acid or LPA). The next three steps are localized to the endoplasmic reticulum membrane. The enzyme 1-acyl-sn-glycerol-3-phosphate acyltransferase converts LPA into phosphatidic acid (1,2-diacyl-sn-glycerol 3-phosphate) by esterifying an acyl-group to the sn-2 position of the glycerol backbone. Next, magnesium-dependent phosphatidate phosphatase catalyzes the conversion of phosphatidic acid into diacylglycerol. Last, the enzyme diacylglycerol O-acyltransferase synthesizes triacylglycerol from diacylglycerol and a fatty acyl-CoA.

## References
PMID 18238778, PMID 21873652, PMID 16214399, PMID 8944226, PMID 24549054, PMID 7772607, PMID 14702039, PMID 17974005

Pathway: De Novo Triacylglycerol Biosynthesis TG(20:0/24:0/22:5(7Z,10Z,13Z,16Z,19Z)) (SMP0019019, PW019894)